Cardiolipin Biosynthesis CL(22:5(7Z,10Z,13Z,16Z,19Z)/14:0/16:0/22:6(4Z,7Z,10Z,13Z,16Z,19Z)) (SMP0673559)

Organism: Rattus norvegicus
Category: Metabolite Pathway / Metabolic

Summary:
Cardiolipin (CL) is an important component of the inner mitochondrial membrane where it constitutes about 20% of the total lipid composition. It is essential for the optimal function of numerous enzymes that are involved in mitochondrial energy metabolism (Wikipedia). Cardiolipin biosynthesis occurs mainly in the mitochondria, but there also exists an alternative synthesis route for CDP-diacylglycerol that takes place in the endoplasmic reticulum. This second route may supplement this pathway. All membrane-localized enzymes are coloured dark green in the image. First, dihydroxyacetone phosphate (or glycerone phosphate) from glycolysis is used by the cytosolic enzyme glycerol-3-phosphate dehydrogenase [NAD(+)] to synthesize sn-glycerol 3-phosphate. Second, the mitochondrial outer membrane enzyme glycerol-3-phosphate acyltransferase esterifies an acyl-group to the sn-1 position of sn-glycerol 3-phosphate to form 1-acyl-sn-glycerol 3-phosphate (lysophosphatidic acid or LPA). Third, the enzyme 1-acyl-sn-glycerol-3-phosphate acyltransferase converts LPA into phosphatidic acid (PA or 1,2-diacyl-sn-glycerol 3-phosphate) by esterifying an acyl-group to the sn-2 position of the glycerol backbone. PA is then transferred to the inner mitochondrial membrane to continue cardiolipin synthesis. Fourth, magnesium-dependent phosphatidate cytidylyltransferase catalyzes the conversion of PA into CDP-diacylglycerol. Fifth, CDP-diacylglycerol--glycerol-3-phosphate 3-phosphatidyltransferase synthesizes phosphatidylglycerophosphate (PGP). Sixth, phosphatidylglycerophosphatase and protein-tyrosine phosphatase dephosphorylates PGP to form phosphatidylglycerol (PG). Last, cardiolipin synthase catalyzes the synthesis of cardiolipin by transferring a phosphatidyl group from a second CDP-diacylglycerol to PG. It requires a divalent metal cation cofactor.

References:
PMID 15057822, PMID 22673903, PMID 15489334, PMID 15632090